AGORA2 Escherichia coli P0302293 10: genome-scale metabolic model of Escherichia coli P0302293 10 (version 2.01)
AGORA2 reconstructs the metabolism of human-associated microbes: drafts from KBase/ModelSEED refined with the DEMETER pipeline (Heinken et al. 2023, PMID 36658342).

The model has 3200 reactions, 2614 metabolites and 910 genes. Metabolites by compartment: cytosol 1502, extracellular space 556, periplasm 556.

Subsystems (reactions, genes):
- Transport, periplasmatic: 1146, 0
- Exchange/demand reaction: 578, 104
- Glycerophospholipid metabolism: 190, 28
- Drug metabolism: 185, 4
- Fatty acid synthesis: 127, 10
- Nucleotide interconversion: 77, 47
- Reactions with no subsystem: 38, 13
- Cell wall biosynthesis: 36, 23
- Arginine and proline metabolism: 35, 29
- Glycolysis/gluconeogenesis: 33, 41
- Lipopolysaccharide biosynthesis: 30, 21
- Valine, leucine, and isoleucine metabolism: 29, 28
- Ubiquinone and other terpenoid-quinone biosynthesis: 28, 17
- Phenylalanine metabolism: 27, 28
- Pentose phosphate pathway: 27, 22
- Citric acid cycle: 25, 33
- Pyruvate metabolism: 24, 35
- Folate metabolism: 24, 19
- Pyrimidine synthesis: 23, 17
- Glycine, serine, alanine, and threonine metabolism: 21, 26
- Methionine and cysteine metabolism: 20, 22
- Vitamin B12 metabolism: 20, 11
- Starch and sucrose metabolism: 20, 15
- Peptide metabolism: 18, 8
- NAD metabolism: 18, 16
- Fructose and mannose metabolism: 18, 16
- Biotin metabolism: 17, 9
- Glyoxylate and dicarboxylate metabolism: 17, 25
- Tyrosine metabolism: 16, 16
- Pentose and glucuronate interconversions: 16, 15
- Terpenoid backbone biosynthesis: 16, 9
- Lysine metabolism: 15, 11
- Purine catabolism: 15, 16
- Thiamine metabolism: 14, 14
- Vitamin B2 metabolism: 14, 13
- Vitamin B6 metabolism: 13, 12
- Aminosugar metabolism: 13, 12
- Purine synthesis: 13, 12
- CoA synthesis: 12, 11
- Histidine metabolism: 12, 9
- Pyrimidine catabolism: 12, 7
- Propanoate metabolism: 11, 13
- Glutamate metabolism: 11, 18
- Tryptophan metabolism: 11, 12
- Galactose metabolism: 11, 11
- Fatty acid oxidation: 10, 7
- Alanine and aspartate metabolism: 10, 13
- Butanoate metabolism: 9, 8
- Heme synthesis: 9, 9
- Glutathione metabolism: 8, 13
- Sulfur metabolism: 8, 10
- Urea cycle: 7, 10
- Ascorbate and aldarate metabolism: 6, 4
- Nitrogen metabolism: 6, 3
- Unassigned: 5, 3
- Nucleotide salvage pathway: 4, 4
- Others: 4, 4
- Cholesterol metabolism: 4, 3
- Bile acid metabolism: 3, 0
- Tetrahydrobiopterin metabolism: 3, 2
- Plant polysaccharide degradation: 3, 1
- Inositol phosphate metabolism: 3, 1
- ROS detoxification: 3, 6
- Aminobenzoate degradation: 2, 2
- Beta-alanine metabolism: 2, 2
- Biosynthesis of siderophore group nonribosomal peptides: 2, 2
- Nucleotide sugar metabolism: 2, 5
- tRNA Charging: 2, 2
- Carbon fixation pathways in prokaryotes: 1, 2
- Benzoate degradation: 1, 0
- Transport, extracellular: 1, 0
- Heparan sulfate degradation: 1, 2
- Miscellaneous: 1, 2
- Squalene and cholesterol synthesis: 1, 1
- Oxidative phosphorylation: 1, 1
- Selenoamino acid metabolism: 1, 1
- Naphthalene degradation: 1, 1